One subsystem of Escherichia_39 (cgj-tang/MAMBO_MCMC_run), a genome-scale metabolic model of an organism or community that the file does not name: 3 reactions and 4 genes.
The model file names no subsystems; reactions are grouped by the subsystem or pathway that their identifiers have in BiGG, VMH, KEGG or MetaCyc, so a group may be only a fragment of its pathway.

1. 1,4-dihydroxy-2-naphthoate octaprenyltransferase, EC 2.5.1.74
   H+ + 1-4-Dihydroxy-2-naphthoate + Farnesylfarnesylgeraniol → CO2 + PPi + 2-Demethylmenaquinol 8  (cytosol_0)
   Genes: kb|g.2943.peg.1557

2. GTP 7,8-8,9-dihydrolase, EC 3.5.4.16
   H2O + GTP → Formate + H+ + 7,8-Dihydroneopterin 3'-triphosphate  (cytosol_0)
   Genes: (kb|g.2943.peg.4149) or (kb|g.2943.peg.4795)

3. ATP:2,3-dihydroxybenzoate adenylyltransferase, EC 2.7.7.58
   ATP + H+ + 2,3-Dihydroxybenzoate ⇌ PPi + (2,3-Dihydroxybenzoyl)adenylate  (cytosol_0)
   Genes: kb|g.2943.peg.5072

Genes: kb|g.2943.peg.1557, kb|g.2943.peg.4149, kb|g.2943.peg.4795, kb|g.2943.peg.5072

Subsystem: superpathway of chorismate metabolism